Pathway: Fatty acid biosynthesis - Mycobacterium tuberculosis HKBS1
KEGG pathway mtq00061
Organism: Mycobacterium tuberculosis HKBS1 (Prokaryotes > Bacteria > Actinomycetota > Mycobacterium)
Projected from a reference pathway through KEGG orthologs, so not all of it need apply to this organism.
Class: Metabolism > Lipid metabolism

Fatty acid biosynthesis, elongation (module M00083, complete in this genome)
1) Acetyl-[acyl-carrier protein] + Malonyl-[acyl-carrier protein] => Acetoacetyl-[acp]. Acetyl-[acyl-carrier protein] + Malonyl-[acyl-carrier protein] <=> Acetoacetyl-[acp] + CO2 + Acyl-carrier protein (R04355, EC 2.3.1.-). Catalysed by fatty acid synthase, bacteria type: fas (HKBS1_2672).
2) Acetoacetyl-[acp] <=> (3R)-3-Hydroxybutanoyl-[acyl-carrier protein]. (3R)-3-Hydroxybutanoyl-[acyl-carrier protein] + NADP+ <=> Acetoacetyl-[acp] + NADPH + H+ (R04533, EC 1.1.1.100, 2.3.1.-). Catalysed by 3-oxoacyl-[acyl-carrier protein] reductase: fabG4 (HKBS1_0259), fabG2 (HKBS1_1438); fatty acid synthase, bacteria type: fas.
3) (3R)-3-Hydroxybutanoyl-[acyl-carrier protein] <=> But-2-enoyl-[acyl-carrier protein]. (3R)-3-Hydroxybutanoyl-[acyl-carrier protein] <=> But-2-enoyl-[acyl-carrier protein] + H2O (R04428, EC 2.3.1.-). Catalysed by fatty acid synthase, bacteria type: fas.
4) But-2-enoyl-[acyl-carrier protein] <=> Butyryl-[acp]. Butyryl-[acp] + NAD+ <=> But-2-enoyl-[acyl-carrier protein] + NADH + H+ (R04429, EC 2.3.1.-). Catalysed by fatty acid synthase, bacteria type: fas.
5) Butyryl-[acp] + Malonyl-[acyl-carrier protein] => 3-Oxohexanoyl-[acp]. Butyryl-[acp] + Malonyl-[acyl-carrier protein] <=> 3-Oxohexanoyl-[acp] + CO2 + Acyl-carrier protein (R04952, EC 2.3.1.-). Catalysed by fatty acid synthase, bacteria type: fas.
6) 3-Oxohexanoyl-[acp] <=> (3R)-3-Hydroxyhexanoyl-[acyl-carrier protein]. (3R)-3-Hydroxyhexanoyl-[acyl-carrier protein] + NADP+ <=> 3-Oxohexanoyl-[acp] + NADPH + H+ (R04953, EC 1.1.1.100, 2.3.1.-). Catalysed by 3-oxoacyl-[acyl-carrier protein] reductase: fabG4, fabG2; fatty acid synthase, bacteria type: fas.
7) (3R)-3-Hydroxyhexanoyl-[acyl-carrier protein] <=> trans-Hex-2-enoyl-[acp]. (3R)-3-Hydroxyhexanoyl-[acyl-carrier protein] <=> trans-Hex-2-enoyl-[acp] + H2O (R04954, EC 2.3.1.-). Catalysed by fatty acid synthase, bacteria type: fas.
8) trans-Hex-2-enoyl-[acp] <=> Hexanoyl-[acp]. Hexanoyl-[acp] + NAD+ <=> trans-Hex-2-enoyl-[acp] + NADH + H+ (R04955, EC 2.3.1.-). Catalysed by fatty acid synthase, bacteria type: fas.
9) Hexanoyl-[acp] + Malonyl-[acyl-carrier protein] => 3-Oxooctanoyl-[acp]. Hexanoyl-[acp] + Malonyl-[acyl-carrier protein] <=> 3-Oxooctanoyl-[acp] + CO2 + Acyl-carrier protein (R04957, EC 2.3.1.-). Catalysed by fatty acid synthase, bacteria type: fas.
10) 3-Oxooctanoyl-[acp] <=> (3R)-3-Hydroxyoctanoyl-[acyl-carrier protein]. (3R)-3-Hydroxyoctanoyl-[acyl-carrier protein] + NADP+ <=> 3-Oxooctanoyl-[acp] + NADPH + H+ (R04536, EC 1.1.1.100, 2.3.1.-). Catalysed by 3-oxoacyl-[acyl-carrier protein] reductase: fabG4, fabG2; fatty acid synthase, bacteria type: fas.
11) (3R)-3-Hydroxyoctanoyl-[acyl-carrier protein] <=> trans-Oct-2-enoyl-[acp]. (3R)-3-Hydroxyoctanoyl-[acyl-carrier protein] <=> trans-Oct-2-enoyl-[acp] + H2O (R04537, EC 2.3.1.-). Catalysed by fatty acid synthase, bacteria type: fas.
12) trans-Oct-2-enoyl-[acp] <=> Octanoyl-[acp]. Octanoyl-[acp] + NAD+ <=> trans-Oct-2-enoyl-[acp] + NADH + H+ (R04958, EC 2.3.1.-). Catalysed by fatty acid synthase, bacteria type: fas.
13) Octanoyl-[acp] + Malonyl-[acyl-carrier protein] => 3-Oxodecanoyl-[acp]. Octanoyl-[acp] + Malonyl-[acyl-carrier protein] <=> 3-Oxodecanoyl-[acp] + CO2 + Acyl-carrier protein (R04960, EC 2.3.1.-). Catalysed by fatty acid synthase, bacteria type: fas.
14) 3-Oxodecanoyl-[acp] <=> (3R)-3-Hydroxydecanoyl-[acyl-carrier protein]. (3R)-3-Hydroxydecanoyl-[acyl-carrier protein] + NADP+ <=> 3-Oxodecanoyl-[acp] + NADPH (R04534, EC 1.1.1.100, 2.3.1.-). Catalysed by 3-oxoacyl-[acyl-carrier protein] reductase: fabG4, fabG2; fatty acid synthase, bacteria type: fas.
15) (3R)-3-Hydroxydecanoyl-[acyl-carrier protein] <=> trans-Dec-2-enoyl-[acp]. (3R)-3-Hydroxydecanoyl-[acyl-carrier protein] <=> trans-Dec-2-enoyl-[acp] + H2O (R04535, EC 2.3.1.-). Catalysed by fatty acid synthase, bacteria type: fas.
16) trans-Dec-2-enoyl-[acp] <=> Decanoyl-[acp]. Decanoyl-[acp] + NAD+ <=> trans-Dec-2-enoyl-[acp] + NADH + H+ (R04961, EC 2.3.1.-). Catalysed by fatty acid synthase, bacteria type: fas.
17) Decanoyl-[acp] + Malonyl-[acyl-carrier protein] => 3-Oxododecanoyl-[acp]. Decanoyl-[acp] + Malonyl-[acyl-carrier protein] <=> 3-Oxododecanoyl-[acp] + CO2 + Acyl-carrier protein (R04963, EC 2.3.1.-). Catalysed by fatty acid synthase, bacteria type: fas.
18) 3-Oxododecanoyl-[acp] <=> (3R)-3-Hydroxydodecanoyl-[acyl-carrier protein]. (3R)-3-Hydroxydodecanoyl-[acyl-carrier protein] + NADP+ <=> 3-Oxododecanoyl-[acp] + NADPH + H+ (R04964, EC 1.1.1.100, 2.3.1.-). Catalysed by 3-oxoacyl-[acyl-carrier protein] reductase: fabG4, fabG2; fatty acid synthase, bacteria type: fas.
19) (3R)-3-Hydroxydodecanoyl-[acyl-carrier protein] <=> trans-Dodec-2-enoyl-[acp]. (3R)-3-Hydroxydodecanoyl-[acyl-carrier protein] <=> trans-Dodec-2-enoyl-[acp] + H2O (R04965, EC 2.3.1.-). Catalysed by fatty acid synthase, bacteria type: fas.
20) trans-Dodec-2-enoyl-[acp] <=> Dodecanoyl-[acyl-carrier protein]. Dodecanoyl-[acyl-carrier protein] + NAD+ <=> trans-Dodec-2-enoyl-[acp] + NADH + H+ (R04724, EC 2.3.1.-). Catalysed by fatty acid synthase, bacteria type: fas.
21) Dodecanoyl-[acyl-carrier protein] + Malonyl-[acyl-carrier protein] => 3-Oxotetradecanoyl-[acp]. Dodecanoyl-[acyl-carrier protein] + Malonyl-[acyl-carrier protein] <=> 3-Oxotetradecanoyl-[acp] + CO2 + Acyl-carrier protein (R04726, EC 2.3.1.-). Catalysed by fatty acid synthase, bacteria type: fas.
22) 3-Oxotetradecanoyl-[acp] <=> (3R)-3-Hydroxytetradecanoyl-[acyl-carrier protein]. (3R)-3-Hydroxytetradecanoyl-[acyl-carrier protein] + NADP+ <=> 3-Oxotetradecanoyl-[acp] + NADPH + H+ (R04566, EC 1.1.1.100, 2.3.1.-). Catalysed by 3-oxoacyl-[acyl-carrier protein] reductase: fabG4, fabG2; fatty acid synthase, bacteria type: fas.
23) (3R)-3-Hydroxytetradecanoyl-[acyl-carrier protein] <=> trans-Tetradec-2-enoyl-[acp]. (3R)-3-Hydroxytetradecanoyl-[acyl-carrier protein] <=> trans-Tetradec-2-enoyl-[acp] + H2O (R04568, EC 2.3.1.-). Catalysed by fatty acid synthase, bacteria type: fas.
24) trans-Tetradec-2-enoyl-[acp] <=> Tetradecanoyl-[acp]. Tetradecanoyl-[acp] + NAD+ <=> trans-Tetradec-2-enoyl-[acp] + NADH + H+ (R04966, EC 2.3.1.-). Catalysed by fatty acid synthase, bacteria type: fas.
25) Tetradecanoyl-[acp] + Malonyl-[acyl-carrier protein] => 3-Oxohexadecanoyl-[acp]. Tetradecanoyl-[acp] + Malonyl-[acyl-carrier protein] <=> 3-Oxohexadecanoyl-[acp] + CO2 + Acyl-carrier protein (R04968, EC 2.3.1.-). Catalysed by fatty acid synthase, bacteria type: fas.
26) 3-Oxohexadecanoyl-[acp] <=> (3R)-3-Hydroxypalmitoyl-[acyl-carrier protein]. (3R)-3-Hydroxypalmitoyl-[acyl-carrier protein] + NADP+ <=> 3-Oxohexadecanoyl-[acp] + NADPH + H+ (R04543, EC 1.1.1.100, 2.3.1.-). Catalysed by 3-oxoacyl-[acyl-carrier protein] reductase: fabG4, fabG2; fatty acid synthase, bacteria type: fas.
27) (3R)-3-Hydroxypalmitoyl-[acyl-carrier protein] <=> trans-Hexadec-2-enoyl-[acp]. (3R)-3-Hydroxypalmitoyl-[acyl-carrier protein] <=> trans-Hexadec-2-enoyl-[acp] + H2O (R04544, EC 2.3.1.-). Catalysed by fatty acid synthase, bacteria type: fas.
28) trans-Hexadec-2-enoyl-[acp] <=> Hexadecanoyl-[acp]. Hexadecanoyl-[acp] + NAD+ <=> trans-Hexadec-2-enoyl-[acp] + NADH + H+ (R04969, EC 2.3.1.-). Catalysed by fatty acid synthase, bacteria type: fas.

Fatty acid biosynthesis, initiation (module M00082, complete in this genome)
1) Acetyl-CoA <=> Malonyl-CoA. ATP + Acetyl-CoA + HCO3- <=> ADP + Orthophosphate + Malonyl-CoA (R00742, EC 6.4.1.2). Catalysed by acetyl-CoA carboxylase biotin carboxyl carrier protein: HKBS1_3405; acetyl-CoA/propionyl-CoA/long-chain acyl-CoA carboxylase, biotin carboxylase, biotin carboxyl carrier protein: accA3 (HKBS1_3473); acetyl-CoA/propionyl-CoA carboxylase carboxyl transferase subunit: accD6 (HKBS1_2377).
2) Malonyl-CoA => Malonyl-[acyl-carrier protein]. Malonyl-CoA + Acyl-carrier protein <=> CoA + Malonyl-[acyl-carrier protein] (R01626, EC 2.3.1.39, 2.3.1.-). Catalysed by [acyl-carrier-protein] S-malonyltransferase: fabD2 (HKBS1_0681), fabD (HKBS1_2373); fatty acid synthase, bacteria type: fas.
3) From the substrate of step 1: Acetyl-CoA => Acetyl-[acyl-carrier protein]. Acetyl-CoA + Acyl-carrier protein <=> CoA + Acetyl-[acyl-carrier protein] (R01624, EC 2.3.1.-). Catalysed by fatty acid synthase, bacteria type: fas.
4) Acetyl-[acyl-carrier protein] + Malonyl-[acyl-carrier protein] => Acetoacetyl-[acp]. Reaction R04355 (fas), as in step 1 of module M00083.

Further reactions
* Hexadecanoic acid => Palmitoyl-CoA. ATP + Hexadecanoic acid + CoA <=> AMP + Palmitoyl-CoA + Diphosphate (R01280, EC 6.2.1.3). Catalysed by long-chain-fatty-acid---CoA ligase: fadD15 (HKBS1_2312); long-chain-fatty-acid---CoA ligase: fadD13 (HKBS1_3255).
* 3-Oxoacyl-[acyl-carrier protein] <=> (3R)-3-Hydroxyacyl-[acyl-carrier protein]. (3R)-3-Hydroxyacyl-[acyl-carrier protein] + NADP+ <=> 3-Oxoacyl-[acyl-carrier protein] + NADPH + H+ (R02767, EC 1.1.1.100). Catalysed by 3-oxoacyl-[acyl-carrier protein] reductase: fabG4, fabG2.
* Hexadecanoyl-[acp] + Malonyl-[acyl-carrier protein] => 3-Oxostearoyl-[acp]. Hexadecanoyl-[acp] + Malonyl-[acyl-carrier protein] <=> 3-Oxostearoyl-[acp] + Acyl-carrier protein + CO2 (R07762, EC 2.3.1.-). Catalysed by fatty acid synthase, bacteria type: fas.
* 3-Oxostearoyl-[acp] <=> (3R)-3-Hydroxyoctadecanoyl-[acyl-carrier protein]. 3-Oxostearoyl-[acp] + NADPH + H+ <=> (3R)-3-Hydroxyoctadecanoyl-[acyl-carrier protein] + NADP+ (R07763, EC 1.1.1.100, 2.3.1.-). Catalysed by 3-oxoacyl-[acyl-carrier protein] reductase: fabG4, fabG2; fatty acid synthase, bacteria type: fas.
* (3R)-3-Hydroxyoctadecanoyl-[acyl-carrier protein] <=> (2E)-Octadecenoyl-[acp]. (3R)-3-Hydroxyoctadecanoyl-[acyl-carrier protein] <=> (2E)-Octadecenoyl-[acp] + H2O (R07764, EC 2.3.1.-). Catalysed by fatty acid synthase, bacteria type: fas.
* (2E)-Octadecenoyl-[acp] <=> Octadecanoyl-[acyl-carrier protein]. (2E)-Octadecenoyl-[acp] + NADH + H+ <=> Octadecanoyl-[acyl-carrier protein] + NAD+ (R07765, EC 2.3.1.-). Catalysed by fatty acid synthase, bacteria type: fas.
* Octadecanoyl-[acyl-carrier protein] => Oleoyl-[acyl-carrier protein]. Octadecanoyl-[acyl-carrier protein] + 2 Reduced ferredoxin + Oxygen + 2 H+ <=> Oleoyl-[acyl-carrier protein] + 2 Oxidized ferredoxin + 2 H2O (R03370, EC 1.14.19.2). Catalysed by acyl-[acyl-carrier protein] desaturase: desA1 (HKBS1_0865); acyl-[acyl-carrier protein] desaturase: desA2 (HKBS1_1161).
* Hexadecanoyl-[acp] => Hexadecenoyl-[acyl-carrier protein]. Hexadecanoyl-[acp] + 2 Reduced ferredoxin + Oxygen + 2 H+ <=> Hexadecenoyl-[acyl-carrier protein] + 2 Oxidized ferredoxin + 2 H2O (R08161, EC 1.14.19.2). Catalysed by acyl-[acyl-carrier protein] desaturase: desA1; acyl-[acyl-carrier protein] desaturase: desA2.
* Hexadecanoyl-[acp] => Palmitoyl-CoA. Hexadecanoyl-[acp] + CoA <=> Palmitoyl-CoA + Acyl-carrier protein (R10700, EC 2.3.1.-). Catalysed by fatty acid synthase, bacteria type: fas.
* Long-chain fatty acid => Long-chain acyl-CoA. ATP + Long-chain fatty acid + CoA <=> AMP + Diphosphate + Long-chain acyl-CoA (R00390, EC 6.2.1.3). Catalysed by long-chain-fatty-acid---CoA ligase: fadD15; long-chain-fatty-acid---CoA ligase: fadD13.
* Malonyl-CoA + Acetyl-CoA => Long-chain acyl-CoA. Acetyl-CoA + n Malonyl-CoA + n NADPH + n NADH + 2n H+ <=> Long-chain acyl-CoA + n CoA + n CO2 + n NADP+ + n NAD+ + n H2O (R12328, EC 2.3.1.-). Catalysed by fatty acid synthase, bacteria type: fas.

Other genes on the map
* HKBS1_1432: acyl carrier protein [K02078]
* acpP (HKBS1_2374): acyl carrier protein [K02078]
* HKBS1_3772: short chain dehydrogenase [K28220; EC 1.1.-.-]

Modules complete in this genome
* beta-Oxidation, acyl-CoA synthesis (M00086)
* Fatty acid biosynthesis, initiation (M00082)
* Fatty acid biosynthesis, elongation (M00083)
